One subsystem of 437897.506 (emmamglass/ProbioticsAndWomensHealth), a genome-scale metabolic model of Megamonas funiformis: 3 reactions and 1 gene.
The model file names no subsystems; reactions are grouped by the subsystem or pathway that their identifiers have in BiGG, VMH, KEGG or MetaCyc, so a group may be only a fragment of its pathway.
Identifiers like boz:DBV39_08730 are KEGG genes, often of other species, which seem to stand in for this genome's matching genes.

reaction | equation | compartment | EC | gene rule | PMID
Acyl-Coa Oxidase | Myristoyl-CoA + O2 -> (2E)-Tetradecenoyl-CoA + H2O2 | cytosol | 1.3.3.6 | boz:DBV39_08730 | -
Acyl-Coa Oxidase | O2 + Palmitoyl-CoA -> (2E)-Hexadecenoyl-CoA + H2O2 | cytosol | 1.3.3.6 | boz:DBV39_08730 | -
Acyl-Coa Oxidase | Hexanoyl-CoA + O2 -> (2E)-Hexenoyl-CoA + H2O2 | cytosol | 1.3.3.6 | boz:DBV39_08730 | -

Subsystem: fatty acid beta-oxidation II (peroxisome)